Path2Models BMID000000140370: Aflatoxin biosynthesis
Organism: Starkeya novella (strain ATCC 8093 / DSM 506 / CCM 1077 / IAM 12100 / NBRC 12443 / NCIB 9113)
1 reaction and 5 genes.
The model assigns no subsystems; reactions are grouped by the KEGG pathway of their KEGG reaction, so a group may be only a fragment of its pathway. Arrows are two-way because the pipeline did not curate directions.

reaction | equation | compartment | EC | gene rule | PMID
Acetyl-CoA:carbon-dioxide ligase (ADP-forming) | H(+) + malonyl-CoA(5-) + ADP + phosphate ⇌ acetyl-CoA(4-) + ATP + bicarbonate | intracellular | 6.4.1.2 | Snov_1324 or Snov_1325 or Snov_1574 or Snov_2793 or Snov_3923 | -

Genes: Snov_1324, Snov_1325, Snov_1574, Snov_2793, Snov_3923